Lysine biosynthesis in Chlamydomonas reinhardtii
Subsystem of iCre1355_mixo (FarukEfe/McMasterU-iGEM-2025-Modelling), a genome-scale metabolic model of Chlamydomonas reinhardtii. It holds 11 reactions and 15 genes.

reaction | equation | compartment | EC | gene rule | PMID
aspartate kinase | ATP + L-Aspartate -> ADP + 4-Phospho-L-aspartate | chloroplast | 2.7.2.4 | Cre10.g458500.t1.2 or Cre18.g749447.t1.1 or Cre18.g749447.t2.1 | -
aspartate-semialdehyde dehydrogenase | 4-Phospho-L-aspartate + NADPH + H+ -> L-Aspartate 4-semialdehyde + Phosphate + NADP+ | chloroplast | 1.2.1.11 | Cre09.g389689.t1.1 | -
homoserine dehydrogenase | L-Aspartate 4-semialdehyde + NADPH + H+ -> L-Homoserine + NADP+ | chloroplast | 1.1.1.3 | Cre02.g109550.t1.2 or Cre18.g749447.t1.1 or Cre18.g749447.t2.1 | -
dihydrodipicolinate synthase | L-Aspartate 4-semialdehyde + Pyruvate -> 2,3-Dihydrodipicolinate + 2 H2O + H+ | cytosol | - | Cre02.g107300.t1.2 | -
dihydrodipicolinate reductase | 2,3-Dihydrodipicolinate + NADPH + H+ -> 2,3,4,5-Tetrahydrodipicolinate + NADP+ | cytosol | 1.5.1.34 | Cre14.g627850.t1.2 or Cre16.g656300.t1.1 | -
LL-diaminopimelate aminotransferase | 2,3,4,5-Tetrahydrodipicolinate + L-Glutamate + H2O + H+ <-> LL-2,6-Diaminoheptanedioate + 2-Oxoglutarate | cytosol | - | Cre17.g734200.t1.2 | -
diaminopimelate epimerase | LL-2,6-Diaminoheptanedioate <-> meso-2,6-Diaminoheptanedioate | cytosol | - | Cre05.g237400.t1.2 | -
diaminopimelate decarboxylase | meso-2,6-Diaminoheptanedioate + H+ -> L-Lysine + CO2 | cytosol | 4.1.1.20 | Cre01.g050100.t1.2 | -
lysine---tRNA ligase | ATP + L-Lysine + tRNA(Lys) -> AMP + Diphosphate + L-Lysine-tRNA (Lys) + H+ | cytosol | - | Cre03.g160500.t1.2 | -
Lysine-tRNA aminoacylhydrolase | L-Lysine-tRNA (Lys) + H2O -> L-Lysine + tRNA(Lys) | cytosol | - | Cre17.g747297.t1.1 or Cre02.g076600.t1.2 | -
lysine---tRNA ligase | ATP + L-Lysine + tRNA(Lys) -> AMP + Diphosphate + L-Lysine-tRNA (Lys) + H+ | mitochondria | - | Cre03.g160500.t1.2 or Cre06.g296250.t1.1 | -